Path2Models BMID000000141941: Peptidoglycan biosynthesis
Organism: Vibrio anguillarum (strain ATCC 68554 / 775)
14 reactions and 11 genes.
The model assigns no subsystems; reactions are grouped by the KEGG pathway of their KEGG reaction, so a group may be only a fragment of its pathway. Arrows are two-way because the pipeline did not curate directions.

reaction | equation | compartment | EC | gene rule | PMID
UDP-N-acetylmuramoyl-L-alanyl-D-glutamyl-meso-2,6-diaminoheptanedioate:D-alanyl-D-alanine ligase(ADP-forming) | H(+) + UDP-N-acetylmuramoyl-L-alanyl-D-glutamyl-6-carboxy-L-lysyl-D-alanyl-D-alanine + ADP + phosphate ⇌ UDP-N-acetylmuramoyl-L-alanyl-D-gamma-glutamyl-meso-2,6-diaminoheptanedioate(4-) + ATP + D-alanyl-D-alanine | intracellular | 6.3.2.10, 6.3.2.15 | VAA_03720 | -
D-alanine:D-alanine ligase (ADP-forming) | H(+) + D-alanyl-D-alanine + ADP + phosphate ⇌ 2 D-alanine zwitterion + ATP | intracellular | 6.3.2.4 | VAA_00329 or VAA_03030 | -
UDP-N-acetylmuramoyl-L-alanyl-D-glutamyl-L-lysine:alanyl-D-alanine ligase (ADP-forming) | H(+) + ADP + UDP-N-acetyl-alpha-D-muramoyl-L-alanyl-gamma-D-glutamyl-L-lysyl-D-alanyl-D-alanine + phosphate ⇌ ATP + D-alanyl-D-alanine + UDP-N-acetylmuramoyl-L-alanyl-D-gamma-glutamyl-L-lysine(3-) | intracellular | 6.3.2.10 | VAA_03720 | -
UDP-N-acetylmuramoyl-L-alanyl-D-glutamate:(L)-meso-2,6-diaminoheptanedioate gamma-ligase (ADP-forming) | H(+) + UDP-N-acetylmuramoyl-L-alanyl-D-gamma-glutamyl-meso-2,6-diaminoheptanedioate(4-) + ADP + phosphate ⇌ ATP + meso-2,6-diaminopimelic acid dizwitterion + UDP-N-acetylmuramoyl-L-alanyl-D-glutamate(4-) | intracellular | 6.3.2.13 | VAA_03721 | -
UDP-N-acetylmuramoyl-L-alanine:D-glutamate ligase(ADP-forming) | H(+) + ADP + phosphate + UDP-N-acetylmuramoyl-L-alanyl-D-glutamate(4-) ⇌ UDP-N-acetylmuramoyl-L-alaninate(3-) + ATP + D-glutamate | intracellular | 6.3.2.9 | VAA_03718 | -
UDP-N-acetylmuramate:L-alanine ligase (ADP-forming) | H(+) + UDP-N-acetylmuramoyl-L-alaninate(3-) + ADP + phosphate ⇌ ATP + L-alanine zwitterion + UDP-N-acetyl-alpha-D-muramate | intracellular | 6.3.2.8 | VAA_03715 | -
UDP-N-acetylmuramate:NADP+ oxidoreductase | H(+) + NADH(2-) + UDP-N-acetyl-3-O-(1-carboxylatovinyl)-alpha-D-glucosamine ⇌ UDP-N-acetyl-alpha-D-muramate + NAD(+) | intracellular | 1.1.1.158 | VAA_00049 | -
UDP-N-acetylmuramate:NADP+ oxidoreductase | H(+) + UDP-N-acetyl-3-O-(1-carboxylatovinyl)-alpha-D-glucosamine + NADPH ⇌ NADP(+) + UDP-N-acetyl-alpha-D-muramate | intracellular | 1.1.1.158 | VAA_00049 | -
undecaprenyl-diphosphate phosphohydrolase | H2O + Undecaprenyl diphosphate ⇌ H(+) + ditrans,octacis-undecaprenyl phosphate + phosphate | intracellular | 3.6.1.27 | VAA_00688 | -
UDPMurAc(oyl-L-Ala-D-gamma-Glu-L-Lys-D-Ala-D-Ala):undecaprenyl-phosphate phospho-N-acetylmuramoyl-pentapeptide-transferase | undecaprenyldiphosphonato-N-acetylmuramoyl-L-alanyl-D-gamma-glutamyl-L-lysyl-D-alanyl-D-alanine + UMP(2-) ⇌ UDP-N-acetyl-alpha-D-muramoyl-L-alanyl-gamma-D-glutamyl-L-lysyl-D-alanyl-D-alanine + ditrans,octacis-undecaprenyl phosphate | intracellular | 2.7.8.13 | VAA_03719 | -
UDP-N-acetylmuramoyl-L-alanyl-gamma-D-glutamyl-meso-2,6-diaminopimeloyl-D-alanyl-D-alanine:undecaprenyl-phosphate phospho-N-acetylmuramoyl-pentapeptide-transferase | UDP-N-acetylmuramoyl-L-alanyl-D-glutamyl-6-carboxy-L-lysyl-D-alanyl-D-alanine + ditrans,octacis-undecaprenyl phosphate ⇌ N-acetylmuramoyl-L-alanyl-D-glutamyl-meso-2,6-diaminopimelyl-D-alanyl-D-alanine-diphosphoundecaprenol + UMP(2-) | intracellular | 2.7.8.13 | VAA_03719 | -
UDP-N-acetyl-D-glucosamine:undecaprenyl-diphospho-N-acetylmuramoyl-L-alanyl-gamma-D-glutamyl-meso-2,6-diaminopimeloyl-D-alanyl-D-alanine 4-beta-N-acetylglucosaminlytransferase | H(+) + N-acetylmuramoyl-L-alanyl-D-glutamyl-meso-2,6-diaminopimelyl-D-alanyl-D-alanine-diphosphoundecaprenyl-N-acetylglucosamine + UDP ⇌ N-acetylmuramoyl-L-alanyl-D-glutamyl-meso-2,6-diaminopimelyl-D-alanyl-D-alanine-diphosphoundecaprenol + UDP-N-acetyl-alpha-D-glucosamine(2-) | intracellular | 2.4.1.227 | VAA_03716 | -
Phosphoenolpyruvate:UDP-N-acetyl-D-glucosamine 1-carboxyvinyl-transferase | UDP-N-acetyl-alpha-D-glucosamine(2-) + phosphoenolpyruvate ⇌ UDP-N-acetyl-3-O-(1-carboxylatovinyl)-alpha-D-glucosamine + phosphate | intracellular | 2.5.1.7 | VAA_02754 | -
UDP-N-acetyl-D-glucosamine:N-acetyl-alpha-D-muramyl(oyl-L-Ala-gamma-D-Glu-L-Lys-D-Ala-D-Ala)-diphosphoundecaprenol 4-beta-N-acetylglucosaminlytransferase | H(+) + undecaprenyldiphosphonato-N-acetyl-(N-acetylglucosaminyl)muramoyl-L-alanyl-gamma-D-glutamyl-L-lysyl-D-alanyl-D-alanine + UDP ⇌ undecaprenyldiphosphonato-N-acetylmuramoyl-L-alanyl-D-gamma-glutamyl-L-lysyl-D-alanyl-D-alanine + UDP-N-acetyl-alpha-D-glucosamine(2-) | intracellular | 2.4.1.227 | VAA_03716 | -